# Terpenoid backbone biosynthesis - Curtobacterium sp. TXMA1
KEGG pathway curt00900
Organism: Curtobacterium sp. TXMA1 (Prokaryotes > Bacteria > Actinomycetota > Curtobacterium)
Genes are placed on KEGG's reference pathway by orthology. The organism may not use every step.
Only part of this genome's gene assignments is listed here.
Class: Metabolism > Metabolism of terpenoids and polyketides

C5 isoprenoid biosynthesis, non-mevalonate pathway (module M00096, complete in this genome)
1) D-Glyceraldehyde 3-phosphate + Pyruvate <=> 1-Deoxy-D-xylulose 5-phosphate. Pyruvate + D-Glyceraldehyde 3-phosphate <=> 1-Deoxy-D-xylulose 5-phosphate + CO2 (R05636, EC 2.2.1.7). Catalysed by 1-deoxy-D-xylulose-5-phosphate synthase: dxs (LCG91_07265).
2) 1-Deoxy-D-xylulose 5-phosphate => 2-C-Methyl-D-erythritol 4-phosphate. Reaction R05688.
3) 2-C-Methyl-D-erythritol 4-phosphate => 4-(Cytidine 5'-diphospho)-2-C-methyl-D-erythritol. 2-C-Methyl-D-erythritol 4-phosphate + CTP <=> 4-(Cytidine 5'-diphospho)-2-C-methyl-D-erythritol + Diphosphate (R05633, EC 2.7.7.60). Catalysed by 2-C-methyl-D-erythritol 4-phosphate cytidylyltransferase / 2-C-methyl-D-erythritol 2,4-cyclodiphosphate synthase: ispD (LCG91_14230).
4) 4-(Cytidine 5'-diphospho)-2-C-methyl-D-erythritol => 2-Phospho-4-(cytidine 5'-diphospho)-2-C-methyl-D-erythritol. Reaction R05634.
5) 2-Phospho-4-(cytidine 5'-diphospho)-2-C-methyl-D-erythritol => 2-C-Methyl-D-erythritol 2,4-cyclodiphosphate. 2-Phospho-4-(cytidine 5'-diphospho)-2-C-methyl-D-erythritol <=> 2-C-Methyl-D-erythritol 2,4-cyclodiphosphate + CMP (R05637, EC 4.6.1.12). Catalysed by 2-C-methyl-D-erythritol 4-phosphate cytidylyltransferase / 2-C-methyl-D-erythritol 2,4-cyclodiphosphate synthase: ispD.
6) 2-C-Methyl-D-erythritol 2,4-cyclodiphosphate => 1-Hydroxy-2-methyl-2-butenyl 4-diphosphate. 2-C-Methyl-D-erythritol 2,4-cyclodiphosphate + 2 Reduced ferredoxin <=> 1-Hydroxy-2-methyl-2-butenyl 4-diphosphate + H2O + 2 Oxidized ferredoxin (R08689, EC 1.17.7.1). Catalysed by (E)-4-hydroxy-3-methylbut-2-enyl-diphosphate synthase: ispG (LCG91_08815). Alternatively: 1-Hydroxy-2-methyl-2-butenyl 4-diphosphate + H2O + Oxidized flavodoxin <=> 2-C-Methyl-D-erythritol 2,4-cyclodiphosphate + Reduced flavodoxin (R10859, EC 1.17.7.3). Catalysed by (E)-4-hydroxy-3-methylbut-2-enyl-diphosphate synthase: ispG.
7) 1-Hydroxy-2-methyl-2-butenyl 4-diphosphate => Isopentenyl diphosphate. Reaction R05884.
8) Isopentenyl diphosphate <=> Dimethylallyl diphosphate (R01123, EC 5.3.3.2). Catalysed by isopentenyl-diphosphate Delta-isomerase: idi (LCG91_02055).

Further reactions
  (R)-Mevalonate => (R)-5-Phosphomevalonate. ATP + (R)-Mevalonate <=> ADP + (R)-5-Phosphomevalonate (R02245, EC 2.7.1.36). Catalysed by mevalonate kinase: mvk (LCG91_13075).
  (R)-5-Diphosphomevalonate => Isopentenyl diphosphate. ATP + (R)-5-Diphosphomevalonate <=> ADP + Orthophosphate + Isopentenyl diphosphate + CO2 (R01121, EC 4.1.1.33). Catalysed by diphosphomevalonate decarboxylase: mvaD (LCG91_13070).
  Geranyl diphosphate + Isopentenyl diphosphate => 2-cis,6-trans-Farnesyl diphosphate. Geranyl diphosphate + Isopentenyl diphosphate <=> 2-cis,6-trans-Farnesyl diphosphate + Diphosphate (R08528, EC 2.5.1.68). Catalysed by short-chain Z-isoprenyl diphosphate synthase: LCG91_03865.

Modules complete in this genome
  C5 isoprenoid biosynthesis, non-mevalonate pathway (M00096)
